# Oxidative phosphorylation - Paracoccus sp. AK26
KEGG pathway paak00190
Organism: Paracoccus sp. AK26 (Prokaryotes > Bacteria > Alphaproteobacteria > Paracoccus)
Projected from a reference pathway through KEGG orthologs, so not all of it need apply to this organism.
Class: Metabolism > Energy metabolism

Reactions:
Succinate + Quinone => Fumarate + Hydroquinone. Quinone + Succinate <=> Hydroquinone + Fumarate (R02164, EC 1.3.5.1). Catalysed by succinate dehydrogenase flavoprotein subunit: FIU66_10000; succinate dehydrogenase iron-sulfur subunit: FIU66_09980; succinate dehydrogenase cytochrome b subunit: sdhC (FIU66_10010); succinate dehydrogenase membrane anchor subunit: FIU66_10005.
Ubiquinone + NADH + H+ => Ubiquinol + NAD+. Ubiquinone + NADH + H+ + 4 H+ <=> Ubiquinol + NAD+ + 4 H+ (R11945, EC 7.1.1.2). Catalysed by NADH-quinone oxidoreductase subunit A: FIU66_04800; NADH-quinone oxidoreductase subunit B: FIU66_04805; NADH-quinone oxidoreductase subunit C: FIU66_04810; NADH-quinone oxidoreductase subunit D: FIU66_04815; NADH-quinone oxidoreductase subunit E: nuoE (FIU66_04820); NADH-quinone oxidoreductase subunit F: nuoF (FIU66_04830); NADH-quinone oxidoreductase subunit G: FIU66_04840; NADH-quinone oxidoreductase subunit H: nuoH (FIU66_04850); NADH-quinone oxidoreductase subunit I: nuoI (FIU66_04860); NADH-quinone oxidoreductase subunit J: FIU66_04870; NADH-quinone oxidoreductase subunit K: nuoK (FIU66_04875); NADH-quinone oxidoreductase subunit L: nuoL (FIU66_04880); NADH-quinone oxidoreductase subunit M: FIU66_04885; NADH-quinone oxidoreductase subunit N: nuoN (FIU66_04890).

Other genes on the map:
FIU66_17855: NAD(P)/FAD-dependent oxidoreductase [K03885; EC 1.6.5.9]
petA (FIU66_00555): ubiquinol-cytochrome c reductase iron-sulfur subunit [K00411; EC 7.1.1.8]
FIU66_00550: cytochrome b [K00412]
FIU66_00545: cytochrome c1 [K00413]
FIU66_03105: protoheme IX farnesyltransferase [K02257; EC 2.5.1.141]
FIU66_02020: cytochrome o ubiquinol oxidase subunit IV [K02300]
FIU66_03120: cytochrome c oxidase subunit 3 [K02276; EC 7.1.1.9]
ctaD (FIU66_10485): cytochrome c oxidase subunit I [K02274; EC 7.1.1.9]
ctaD (FIU66_15500): cytochrome c oxidase subunit I [K15408; EC 7.1.1.9]
ctaD (FIU66_03570): cytochrome c oxidase subunit I [K15408; EC 7.1.1.9]
coxB (FIU66_03100): cytochrome c oxidase subunit II [K02275; EC 7.1.1.9]
FIU66_03115: cytochrome c oxidase assembly protein [K02258]
FIU66_05565: heme A synthase [K02259; EC 1.17.99.9]
ccoN (FIU66_01295): cytochrome-c oxidase, cbb3-type subunit I [K00404; EC 7.1.1.9]
ccoO (FIU66_01300): cytochrome-c oxidase, cbb3-type subunit II [K00405]
FIU66_01305: cbb3-type cytochrome c oxidase subunit 3 [K00407]
ccoP (FIU66_01310): cytochrome-c oxidase, cbb3-type subunit III [K00406]
FIU66_15505: cytochrome B [K02826; EC 7.1.1.5]
FIU66_03565: cytochrome c oxidase subunit II [K02826; EC 7.1.1.5]
cyoC (FIU66_02015): cytochrome o ubiquinol oxidase subunit III [K02299]
cyoB (FIU66_02010): cytochrome o ubiquinol oxidase subunit I [K02298; EC 7.1.1.3]
cyoA (FIU66_02005): ubiquinol oxidase subunit II [K02297; EC 7.1.1.3]
FIU66_10475: cytochrome C [K08738]
FIU66_08290: cytochrome c family protein [K08738]
FIU66_05785: F0F1 ATP synthase subunit alpha [K02111; EC 7.1.2.2, 7.2.2.1]
atpD (FIU66_05795): F0F1 ATP synthase subunit beta [K02112; EC 7.1.2.2, 7.2.2.1]
FIU66_05790: F0F1 ATP synthase subunit gamma [K02115]
FIU66_05780: F0F1 ATP synthase subunit delta [K02113]
FIU66_05800: F0F1 ATP synthase subunit epsilon [K02114]
FIU66_05310: F0F1 ATP synthase subunit A [K02108]
FIU66_05320: F0F1 ATP synthase subunit B' [K02109]
FIU66_05325: F0F1 ATP synthase subunit B [K02109]
FIU66_05315: F0F1 ATP synthase subunit C [K02110]
FIU66_09600: manganese-dependent inorganic pyrophosphatase [K15986; EC 3.6.1.1]
FIU66_10225: RNA degradosome polyphosphate kinase [K00937; EC 2.7.4.1]
ppk2 (FIU66_09415): polyphosphate kinase 2 [K22468; EC 2.7.4.34]
ppk2 (FIU66_05695): polyphosphate kinase 2 [K22468; EC 2.7.4.34]

Modules complete in this genome:
Cytochrome c oxidase, cbb3-type (M00156)
NADH:quinone oxidoreductase, prokaryotes (M00144)
Succinate dehydrogenase, prokaryotes (M00149)
Cytochrome bc1 complex respiratory unit (M00151)
Cytochrome c oxidase, prokaryotes (M00155)
Cytochrome o ubiquinol oxidase (M00417)
F-type ATPase, prokaryotes and chloroplasts (M00157)
